# De Novo Triacylglycerol Biosynthesis TG(16:0/16:1(9Z)/20:0) (SMP0073905, PW074921)

Organism: Bos taurus
Category: Metabolic

## Summary
A triglyceride (TG, triacylglycerol, TAG, or triacylglyceride) is an ester derived from glycerol and three fatty acids. Triglycerides are the main constituents of body fat in humans and other animals, as well as vegetable fat. They are also present in the blood to enable the bidirectional transference of adipose fat and blood glucose from the liver, and are a major component of human skin oils (Wikipedia). De novo biosynthesis of triglycerides is also known as the phosphatidic acid pathway, and it is mainly associated with the liver and adipose tissue. All membrane-localized enzymes are coloured dark green in the image. First, dihydroxyacetone phosphate (or glycerone phosphate) from glycolysis is used by the cytosolic enzyme glycerol-3-phosphate dehydrogenase [NAD(+)] to synthesize sn-glycerol 3-phosphate. Second, the mitochondrial outer membrane enzyme glycerol-3-phosphate acyltransferase esterifies an acyl-group to the sn-1 position of sn-glycerol 3-phosphate to form 1-acyl-sn-glycerol 3-phosphate (lysophosphatidic acid or LPA). The next three steps are localized to the endoplasmic reticulum membrane. The enzyme 1-acyl-sn-glycerol-3-phosphate acyltransferase converts LPA into phosphatidic acid (1,2-diacyl-sn-glycerol 3-phosphate) by esterifying an acyl-group to the sn-2 position of the glycerol backbone. Next, magnesium-dependent phosphatidate phosphatase catalyzes the conversion of phosphatidic acid into diacylglycerol. Last, the enzyme diacylglycerol O-acyltransferase synthesizes triacylglycerol from diacylglycerol and a fatty acyl-CoA.

## Reactions
1. NADH + Dihydroxyacetone phosphate + Hydrogen Ion => NAD + Glycerol 3-phosphate; catalyst: Glycerol-3-phosphate dehydrogenase [NAD(+)], cytoplasmic (GPD1)
2. Palmityl-CoA + Glycerol 3-phosphate => Coenzyme A + LPA(16:0/0:0); catalyst: Dihydroxyacetone phosphate acyltransferase (GNPAT)
3. Transport: LPA(16:0/0:0) [Mitochondrial Outer Membrane] => LPA(16:0/0:0) [Endoplasmic Reticulum Membrane]
4. LPA(16:0/0:0) + Palmitoleyl-CoA => Coenzyme A + PA(16:0/16:1(9Z)); catalyst: 1-acyl-sn-glycerol-3-phosphate acyltransferase alpha (AGPAT1)
5. Water + PA(16:0/16:1(9Z)) => DG(16:0/16:1(9Z)/0:0) + Phosphate; catalyst: Lipin 1 (LPIN1)
6. Eicosanoyl-CoA + DG(16:0/16:1(9Z)/0:0) => Coenzyme A + TG(16:0/16:1(9Z)/20:0)[iso6]; catalyst: Diacylglycerol O-acyltransferase 1 (DGAT1)

## Linked pathways
Glycolysis via Dihydroxyacetone phosphate

## Proteins
Glycerol-3-phosphate dehydrogenase [NAD(+)], cytoplasmic (GPD1, Q5EA88); Dihydroxyacetone phosphate acyltransferase (GNPAT, A4IF87); Lipin 1 (LPIN1, E1BPE8); Diacylglycerol O-acyltransferase 1 (DGAT1, Q8MK44); 1-acyl-sn-glycerol-3-phosphate acyltransferase alpha (AGPAT1, Q95JH2)

## Metabolites
Coenzyme A; DG(16:0/16:1(9Z)/0:0); Dihydroxyacetone phosphate; Eicosanoyl-CoA; Glycerol 3-phosphate; Hydrogen Ion; LPA(16:0/0:0); NAD; NADH; PA(16:0/16:1(9Z)); Palmitoleyl-CoA; Palmityl-CoA; Phosphate; TG(16:0/16:1(9Z)/20:0)[iso6]; Water